EMBL GEMs Selenomonas ruminantium AB3002: 4 hydroxyphenylacetate catabolism
Organism: Selenomonas ruminantium AB3002
3 reactions and 2 genes.
The model file names no subsystems; reactions are grouped by the subsystem or pathway that their identifiers have in BiGG, VMH, KEGG or MetaCyc, so a group may be only a fragment of its pathway.

reaction | equation | compartment | EC | gene rule | PMID
2hh24dd hydratase | H2O + 2-Hydroxyhepta-2-4-dienedioate -> 4-Hydroxy-2-ketopimelate | cytosol | - | WP_029541114.1 | -
4h2kpi Lyase | 4-Hydroxy-2-ketopimelate -> Pyruvate + Succinic semialdehyde | cytosol | 4.1.2.52 | WP_029545428.1 | -
3 4 dihydroxyphenylacetate 2 3 dioxygenase | O2 + 3-4-Dihydroxyphenylacetate -> H+ + 2-Hydroxy-5-carboxymethylmuconate-Semialdehyde | cytosol | 1.13.11.15 | - | -